GCF_964250005.1 (pascalaldo/bigg_models_data): NAD Metabolism
Organism: an organism or community that the file does not name
3 reactions and 5 genes.
The model file names no subsystems; reactions are grouped by the subsystem or pathway that their identifiers have in BiGG, VMH, KEGG or MetaCyc, so a group may be only a fragment of its pathway.

- Deamino-NAD+ + H2O => AMP + 2 H+ + Nicotinate D-ribonucleotide in the cytosol. Deamino-NAD+ nucleotidohydrolase (EC 3.6.1.22, 3.6.1.9), encoded by CLOINNGCF_964250005_02405. KEGG R03004; MetaNetX MNXR97624.
- ATP + Deamino-NAD+ + L-Glutamine + H2O => AMP + L-Glutamate + H+ + NAD+ + Diphosphate in the cytosol. Nicotinate-mononucleotide adenylyltransferase (EC 6.3.5.1), encoded by CLOINNGCF_964250005_13570 or CLOINNGCF_964250005_13800. Rhea 24384, 24385; KEGG R00257; MetaNetX MNXR97678.
- Phosphate + N Ribosylnicotinamide <=> H+ + Nicotinamide + Alpha-D-Ribose 1-phosphate in the cytosol. Purine nucleoside phosphorylase (EC 2.4.2.1), encoded by CLOINNGCF_964250005_17210 or CLOINNGCF_964250005_18890. KEGG R02294; MetaNetX MNXR103048.